putrescine degradation IV in an organism or community that the file does not name
Subsystem of Fischerella-sp-NIES-3754 (paromita98/RECONSTRUCTION-OF-GENOME-SCALE-METABOLIC-MODEL), a genome-scale metabolic model of an organism or community that the file does not name. It holds 4 reactions and 6 genes.

1. 3-aminopropanal:NAD+ oxidoreductase (rxn00653_c0), EC 1.2.1.3, 1.1.1.70
   2 H+ + NADH + beta-Alanine <=> H2O + NAD + 3-Aminopropanal  (cytosol)
   Genes: NZ_AP017305_1_109127_107772 or NZ_AP017305_1_1502088_1500733 or NZ_AP017305_1_2874649_2876100 or NZ_AP017305_1_5547849_5546341 or NZ_AP017305_1_5583298_5581862

2. Putrescine:oxygen oxidoreductase (deaminating) (rxn00852_c0), EC 1.4.3.22
   H2O + O2 + Putrescine => H2O2 + NH3 + 4-Aminobutanal  (cytosol)

3. 4-aminobutanal:NAD+ 1-oxidoreductase (rxn01851_c0), EC 1.2.1.3, 1.1.1.70
   H2O + NAD + 4-Aminobutanal => 2 H+ + NADH + GABA  (cytosol)
   Genes: NZ_AP017305_1_109127_107772 or NZ_AP017305_1_1502088_1500733 or NZ_AP017305_1_2874649_2876100 or NZ_AP017305_1_5547849_5546341 or NZ_AP017305_1_5583304_5581871

4. 1-pyrroline dehydrogenase (rxn13788_c0), EC 1.2.1.19, 1.5.1.35
   2 H2O + NAD + 1-Pyrroline => 2 H+ + NADH + GABA  (cytosol)